# Metabolic pathways - Desulfoluna limicola (part 2 of 7)
KEGG pathway dek01100
Organism: Desulfoluna limicola (Prokaryotes > Bacteria > Thermodesulfobacteriota > Desulfoluna)
Projected from a reference pathway through KEGG orthologs, so not all of it need apply to this organism.

## Reductive acetyl-CoA pathway (Wood-Ljungdahl pathway) (module M00377, complete in this genome)
Step 7: CO + 5-Methyltetrahydrofolate => Tetrahydrofolate + Acetyl-CoA. 5-Methyltetrahydrofolate + Co(I) corrinoid protein + H+ <=> Methyl-Co(III) corrinoid protein + Tetrahydrofolate (R02289, EC 2.1.1.258). Catalysed by 5-methyltetrahydrofolate corrinoid/iron sulfur protein methyltransferase: DSLASN_16780. Then: Acetyl-CoA + Co(I) corrinoid protein + H+ <=> CO + Methyl-Co(III) corrinoid protein + CoA (R08433, EC 2.3.1.169). Catalysed by acetyl-CoA synthase: DSLASN_16760. Alternatively: Tetrahydrofolate + Acetyl-CoA <=> 5-Methyltetrahydrofolate + CoA + CO (R10243, EC 2.1.1.258, 2.3.1.169). Catalysed by acetyl-CoA decarbonylase/synthase, CODH/ACS complex subunit delta: DSLASN_16740; acetyl-CoA decarbonylase/synthase, CODH/ACS complex subunit gamma: DSLASN_16770; acetyl-CoA synthase: DSLASN_16760; 5-methyltetrahydrofolate corrinoid/iron sulfur protein methyltransferase: DSLASN_16780.

## PreQ1 biosynthesis, GTP => 7-Aminomethyl-7-deazaguanine (module M00988, complete in this genome)
Step 1: GTP <=> Formamidopyrimidine nucleoside triphosphate. GTP + H2O <=> Formamidopyrimidine nucleoside triphosphate (R00428, EC 3.5.4.16). Catalysed by GTP cyclohydrolase IB: folE2 (DSLASN_14350).
Step 2: Formamidopyrimidine nucleoside triphosphate <=> 2,5-Diaminopyrimidine nucleoside triphosphate. Formamidopyrimidine nucleoside triphosphate + H2O <=> 2,5-Diaminopyrimidine nucleoside triphosphate + Formate (R05046, EC 3.5.4.16). Catalysed by GTP cyclohydrolase IB: folE2.
Step 3: 2,5-Diaminopyrimidine nucleoside triphosphate <=> 2,5-Diamino-6-(5'-triphosphoryl-3',4'-trihydroxy-2'-oxopentyl)-amino-4-oxopyrimidine (R05048, EC 3.5.4.16). Catalysed by GTP cyclohydrolase IB: folE2.
Step 4: 2,5-Diamino-6-(5'-triphosphoryl-3',4'-trihydroxy-2'-oxopentyl)-amino-4-oxopyrimidine <=> 7,8-Dihydroneopterin 3'-triphosphate. 7,8-Dihydroneopterin 3'-triphosphate + H2O <=> 2,5-Diamino-6-(5'-triphosphoryl-3',4'-trihydroxy-2'-oxopentyl)-amino-4-oxopyrimidine (R04639, EC 3.5.4.16). Catalysed by GTP cyclohydrolase IB: folE2.
Step 5: 7,8-Dihydroneopterin 3'-triphosphate <=> 6-Carboxy-5,6,7,8-tetrahydropterin. 7,8-Dihydroneopterin 3'-triphosphate + H2O <=> 6-Carboxy-5,6,7,8-tetrahydropterin + Acetaldehyde + Triphosphate (R09959, EC 4.1.2.50). Catalysed by 6-pyruvoyltetrahydropterin/6-carboxytetrahydropterin synthase: DSLASN_09490, queD (DSLASN_40800).
Step 6: 6-Carboxy-5,6,7,8-tetrahydropterin <=> 7-Carboxy-7-carbaguanine. 6-Carboxy-5,6,7,8-tetrahydropterin <=> 7-Carboxy-7-carbaguanine + Ammonia (R10002, EC 4.3.99.3). Catalysed by 7-carboxy-7-deazaguanine synthase: DSLASN_09500.
Step 7: 7-Carboxy-7-carbaguanine <=> 7-Cyano-7-carbaguanine. 2 ATP + Ammonia + 7-Carboxy-7-carbaguanine <=> 2 AMP + 2 Diphosphate + 7-Cyano-7-carbaguanine (R09978, EC 6.3.4.20). Catalysed by 7-cyano-7-deazaguanine synthase: queC (DSLASN_09510).
Step 8: 7-Cyano-7-carbaguanine <=> 7-Aminomethyl-7-carbaguanine. 7-Aminomethyl-7-carbaguanine + 2 NADP+ <=> 7-Cyano-7-carbaguanine + 2 NADPH + 2 H+ (R07605, EC 1.7.1.13). Catalysed by 7-cyano-7-deazaguanine reductase: queF (DSLASN_09520).

## Tryptophan biosynthesis, chorismate => tryptophan (module M00023, complete in this genome)
Step 1: Chorismate <=> Anthranilate. Chorismate + Ammonia <=> Anthranilate + Pyruvate + H2O (R00985, EC 4.1.3.27). Catalysed by anthranilate synthase component I: trpE (DSLASN_08140); anthranilate synthase component II: trpG (DSLASN_39280). Alternatively: Chorismate + L-Glutamine <=> Anthranilate + Pyruvate + L-Glutamate (R00986, EC 4.1.3.27). Catalysed by anthranilate synthase component I: trpE; anthranilate synthase component II: trpG.
Step 2: Anthranilate <=> N-(5-Phospho-D-ribosyl)anthranilate. N-(5-Phospho-D-ribosyl)anthranilate + Diphosphate <=> Anthranilate + 5-Phospho-alpha-D-ribose 1-diphosphate (R01073, EC 2.4.2.18). Catalysed by anthranilate phosphoribosyltransferase: trpD (DSLASN_08120).
Step 3: N-(5-Phospho-D-ribosyl)anthranilate <=> 1-(2-Carboxyphenylamino)-1-deoxy-D-ribulose 5-phosphate (R03509, EC 5.3.1.24). Catalysed by phosphoribosylanthranilate isomerase: trpF (DSLASN_08100).
Step 4: 1-(2-Carboxyphenylamino)-1-deoxy-D-ribulose 5-phosphate <=> Indoleglycerol phosphate. 1-(2-Carboxyphenylamino)-1-deoxy-D-ribulose 5-phosphate <=> Indoleglycerol phosphate + CO2 + H2O (R03508, EC 4.1.1.48). Catalysed by indole-3-glycerol phosphate synthase: trpC (DSLASN_08110).
Step 5: Indoleglycerol phosphate <=> L-Tryptophan. L-Serine + Indoleglycerol phosphate <=> L-Tryptophan + D-Glyceraldehyde 3-phosphate + H2O (R02722, EC 4.2.1.20). Catalysed by tryptophan synthase alpha chain: trpA (DSLASN_08080); tryptophan synthase beta chain: trpB (DSLASN_08090), trpB2 (DSLASN_42360).

## Ornithine biosynthesis, glutamate => ornithine (module M00028, complete in this genome)
Step 1: L-Glutamate <=> N-Acetyl-L-glutamate. Acetyl-CoA + L-Glutamate <=> CoA + N-Acetyl-L-glutamate (R00259, EC 2.3.1.1). Catalysed by amino-acid N-acetyltransferase: argA (DSLASN_24580); glutamate N-acetyltransferase / amino-acid N-acetyltransferase: argJ (DSLASN_04560).
Step 2: N-Acetyl-L-glutamate <=> N-Acetyl-L-glutamate 5-phosphate. ATP + N-Acetyl-L-glutamate <=> ADP + N-Acetyl-L-glutamate 5-phosphate (R02649, EC 2.7.2.8). Catalysed by acetylglutamate kinase: argB (DSLASN_03080).
Step 3: N-Acetyl-L-glutamate 5-phosphate <=> N-Acetyl-L-glutamate 5-semialdehyde. N-Acetyl-L-glutamate 5-semialdehyde + Orthophosphate + NADP+ <=> N-Acetyl-L-glutamate 5-phosphate + NADPH + H+ (R03443, EC 1.2.1.38). Catalysed by N-acetyl-gamma-glutamyl-phosphate reductase: argC (DSLASN_15880).
Step 4: N-Acetyl-L-glutamate 5-semialdehyde <=> N-Acetylornithine. N-Acetylornithine + 2-Oxoglutarate <=> N-Acetyl-L-glutamate 5-semialdehyde + L-Glutamate (R02283, EC 2.6.1.11). Catalysed by acetylornithine/N-succinyldiaminopimelate aminotransferase: argD (DSLASN_03090).
Step 5: N-Acetylornithine <=> L-Ornithine. N-Acetylornithine + H2O <=> Acetate + L-Ornithine (R00669, EC 3.5.1.16). Catalysed by acetylornithine deacetylase: DSLASN_19520. Alternatively: N-Acetylornithine + L-Glutamate <=> L-Ornithine + N-Acetyl-L-glutamate (R02282, EC 2.3.1.35). Catalysed by glutamate N-acetyltransferase / amino-acid N-acetyltransferase: argJ.

## Threonine biosynthesis, aspartate => homoserine => threonine (module M00018, complete in this genome)
Step 1: L-Aspartate <=> 4-Phospho-L-aspartate. Reaction R00480 (DSLASN_20190, DSLASN_26390, DSLASN_39690), as in step 1 of module M00527.
Step 2: 4-Phospho-L-aspartate <=> L-Aspartate 4-semialdehyde. Reaction R02291 (asd-1), as in step 2 of module M00527.
Step 3: L-Aspartate 4-semialdehyde <=> L-Homoserine. L-Homoserine + NAD+ <=> L-Aspartate 4-semialdehyde + NADH + H+ (R01773, EC 1.1.1.3). Catalysed by homoserine dehydrogenase: hom (DSLASN_23870). Alternatively: L-Homoserine + NADP+ <=> L-Aspartate 4-semialdehyde + NADPH + H+ (R01775, EC 1.1.1.3). Catalysed by homoserine dehydrogenase: hom.
Step 4: L-Homoserine <=> O-Phospho-L-homoserine. ATP + L-Homoserine <=> ADP + O-Phospho-L-homoserine (R01771, EC 2.7.1.39). Catalysed by phosphoserine / homoserine phosphotransferase: thrH (DSLASN_23890).
Step 5: O-Phospho-L-homoserine <=> L-Threonine. O-Phospho-L-homoserine + H2O <=> L-Threonine + Orthophosphate (R01466, EC 4.2.3.1). Catalysed by threonine synthase: DSLASN_34370, thrC (DSLASN_35000).

## Menaquinone biosynthesis, futalosine pathway (module M00930, complete in this genome)
Step 1: Chorismate <=> 3-[(1-Carboxyvinyl)oxy]benzoate. Chorismate <=> 3-[(1-Carboxyvinyl)oxy]benzoate + H2O (R10666, EC 4.2.1.151). Catalysed by chorismate dehydratase: mqnA (DSLASN_15590).
Step 2: 3-[(1-Carboxyvinyl)oxy]benzoate <=> 6-Amino-6-deoxyfutalosine. S-Adenosyl-L-methionine + 3-[(1-Carboxyvinyl)oxy]benzoate + H2O <=> 6-Amino-6-deoxyfutalosine + L-Methionine + HCO3- (R10667, EC 2.5.1.120). Catalysed by aminodeoxyfutalosine synthase: mqnE (DSLASN_15620).
Step 3: 6-Amino-6-deoxyfutalosine <=> Futalosine. 6-Amino-6-deoxyfutalosine + H2O <=> Futalosine + Ammonia (R10695, EC 3.5.4.40). Catalysed by aminodeoxyfutalosine deaminase: DSLASN_15600.
Step 4: Futalosine <=> Dehypoxanthine futalosine. Futalosine + H2O <=> Dehypoxanthine futalosine + Hypoxanthine (R08587, EC 3.2.2.26). Catalysed by futalosine hydrolase: DSLASN_15570.
Step 5: Dehypoxanthine futalosine <=> Cyclic dehypoxanthine futalosine. Dehypoxanthine futalosine + S-Adenosyl-L-methionine <=> Cyclic dehypoxanthine futalosine + 5'-Deoxyadenosine + L-Methionine (R08588, EC 1.21.98.1). Catalysed by cyclic dehypoxanthinyl futalosine synthase: mqnC (DSLASN_15610).
Step 6: Cyclic dehypoxanthine futalosine <=> 1,4-Dihydroxy-6-naphthoate. Cyclic dehypoxanthine futalosine <=> 1,4-Dihydroxy-6-naphthoate + Glycerone (R08589, EC 4.1.99.29). Catalysed by 5,8-dihydroxy-2-naphthoate synthase: mqnD (DSLASN_15580).

## Guanine ribonucleotide biosynthesis, IMP => GDP,GTP (module M00050, complete in this genome)
Step 1: IMP <=> Xanthosine 5'-phosphate. IMP + NAD+ + H2O <=> Xanthosine 5'-phosphate + NADH + H+ (R01130, EC 1.1.1.205). Catalysed by IMP dehydrogenase: guaB (DSLASN_15020).
Step 2: Xanthosine 5'-phosphate <=> GMP. ATP + Xanthosine 5'-phosphate + Ammonia <=> AMP + Diphosphate + GMP (R01230, EC 6.3.5.2). Catalysed by GMP synthase (glutamine-hydrolysing): guaA (DSLASN_17750). Alternatively: ATP + Xanthosine 5'-phosphate + L-Glutamine + H2O <=> AMP + Diphosphate + GMP + L-Glutamate (R01231, EC 6.3.5.2). Catalysed by GMP synthase (glutamine-hydrolysing): guaA.
Step 3: GMP <=> GDP. ATP + GMP <=> ADP + GDP (R00332, EC 2.7.4.8). Catalysed by guanylate kinase: gmk (DSLASN_49690).
Step 4: GDP <=> GTP. ATP + GDP <=> ADP + GTP (R00330, EC 2.7.4.6). Catalysed by nucleoside-diphosphate kinase: ndk (DSLASN_16820).

## Pyrimidine ribonucleotide biosynthesis, UMP => UDP/UTP,CDP/CTP (module M00052, complete in this genome)
Step 1: UMP <=> UDP. ATP + UMP <=> ADP + UDP (R00158, EC 2.7.4.22). Catalysed by uridylate kinase: pyrH (DSLASN_48790).
Step 2: UDP <=> UTP. ATP + UDP <=> ADP + UTP (R00156, EC 2.7.4.6). Catalysed by nucleoside-diphosphate kinase: ndk.
Step 3: UTP <=> CTP. ATP + UTP + Ammonia <=> ADP + Orthophosphate + CTP (R00571, EC 6.3.4.2). Catalysed by CTP synthase: pyrG (DSLASN_04240). Alternatively: ATP + UTP + L-Glutamine + H2O <=> ADP + Orthophosphate + CTP + L-Glutamate (R00573, EC 6.3.4.2). Catalysed by CTP synthase: pyrG.
Step 4: CTP <=> CDP. ATP + CDP <=> ADP + CTP (R00570, EC 2.7.4.6). Catalysed by nucleoside-diphosphate kinase: ndk.

## Ectoine biosynthesis, aspartate => ectoine (module M00033, complete in this genome)
Step 1: L-Aspartate <=> 4-Phospho-L-aspartate. Reaction R00480 (DSLASN_20190, DSLASN_26390, DSLASN_39690), as in step 1 of module M00527.
Step 2: 4-Phospho-L-aspartate <=> L-Aspartate 4-semialdehyde. Reaction R02291 (asd-1), as in step 2 of module M00527.
Step 3: L-Aspartate 4-semialdehyde <=> L-2,4-Diaminobutanoate. L-Glutamate + L-Aspartate 4-semialdehyde <=> 2-Oxoglutarate + L-2,4-Diaminobutanoate (R06977, EC 2.6.1.76). Catalysed by diaminobutyrate-2-oxoglutarate transaminase: ectB (DSLASN_26370).
Step 4: L-2,4-Diaminobutanoate <=> N(gamma)-Acetyldiaminobutyrate. L-2,4-Diaminobutanoate + Acetyl-CoA <=> N(gamma)-Acetyldiaminobutyrate + CoA (R06978, EC 2.3.1.178). Catalysed by L-2,4-diaminobutyric acid acetyltransferase: ectA (DSLASN_26360).
Step 5: N(gamma)-Acetyldiaminobutyrate <=> Ectoine. N(gamma)-Acetyldiaminobutyrate <=> H2O + Ectoine (R06979, EC 4.2.1.108). Catalysed by L-ectoine synthase: ectC (DSLASN_26380).

## NAD biosynthesis, aspartate => quinolinate => NAD (module M00115, complete in this genome)
Step 1: L-Aspartate <=> Iminoaspartate. L-Aspartate + Oxygen <=> Iminoaspartate + Hydrogen peroxide (R00481, EC 1.4.3.16). Catalysed by L-aspartate oxidase: nadB (DSLASN_33170).
Step 2: Iminoaspartate <=> Quinolinate. Quinolinate + 2 H2O + Orthophosphate <=> Iminoaspartate + Glycerone phosphate (R04292, EC 2.5.1.72). Catalysed by quinolinate synthase: nadA (DSLASN_38550).
Step 3: Quinolinate <=> Nicotinate D-ribonucleotide. Nicotinate D-ribonucleotide + Diphosphate + CO2 <=> Quinolinate + 5-Phospho-alpha-D-ribose 1-diphosphate (R03348, EC 2.4.2.19). Catalysed by nicotinate-nucleotide pyrophosphorylase (carboxylating): nadC (DSLASN_16590).
Step 4: Nicotinate D-ribonucleotide <=> Deamino-NAD+. ATP + Nicotinate D-ribonucleotide <=> Diphosphate + Deamino-NAD+ (R03005, EC 2.7.7.18). Catalysed by nicotinate-nucleotide adenylyltransferase: nadD (DSLASN_40070).
Step 5: Deamino-NAD+ <=> NAD+. ATP + Deamino-NAD+ + L-Glutamine + H2O <=> AMP + Diphosphate + NAD+ + L-Glutamate (R00257, EC 6.3.5.1). Catalysed by NAD+ synthase (glutamine-hydrolysing): DSLASN_40430.

## Pentose phosphate pathway, non-oxidative phase, fructose-6P => ribose-5P (module M00007, complete in this genome)
Step 1: D-Fructose 6-phosphate + D-Glyceraldehyde 3-phosphate <=> D-Erythrose 4-phosphate + D-Xylulose 5-phosphate (R01067, EC 2.2.1.1). Catalysed by transketolase: DSLASN_23770, DSLASN_23780, DSLASN_35140.
Step 2: D-Erythrose 4-phosphate + D-Fructose 6-phosphate <=> Sedoheptulose 7-phosphate + D-Glyceraldehyde 3-phosphate. Sedoheptulose 7-phosphate + D-Glyceraldehyde 3-phosphate <=> D-Erythrose 4-phosphate + D-Fructose 6-phosphate (R08575, EC 2.2.1.2). Catalysed by transaldolase: DSLASN_03160.
Step 3: Sedoheptulose 7-phosphate + D-Glyceraldehyde 3-phosphate <=> D-Ribose 5-phosphate + D-Xylulose 5-phosphate (R01641, EC 2.2.1.1). Catalysed by transketolase: DSLASN_23770, DSLASN_23780, DSLASN_35140.
Step 4: D-Xylulose 5-phosphate <=> D-Ribulose 5-phosphate. D-Ribulose 5-phosphate <=> D-Xylulose 5-phosphate (R01529, EC 5.1.3.1). Catalysed by ribulose-phosphate 3-epimerase: rpe (DSLASN_15540).
Step 5: D-Ribulose 5-phosphate <=> D-Ribose 5-phosphate. D-Ribose 5-phosphate <=> D-Ribulose 5-phosphate (R01056, EC 5.3.1.6). Catalysed by ribose 5-phosphate isomerase B: rpiB (DSLASN_36510).

## Coenzyme A biosynthesis, pantothenate => CoA (module M00120, complete in this genome)
Step 1: Pantothenate <=> D-4'-Phosphopantothenate. ATP + Pantothenate <=> ADP + D-4'-Phosphopantothenate (R03018, EC 2.7.1.33). Catalysed by type III pantothenate kinase: coaX (DSLASN_46100).
Step 2: D-4'-Phosphopantothenate <=> (R)-4'-Phosphopantothenoyl-L-cysteine. CTP + D-4'-Phosphopantothenate + L-Cysteine <=> CMP + Diphosphate + (R)-4'-Phosphopantothenoyl-L-cysteine (R04231, EC 6.3.2.5). Catalysed by phosphopantothenoylcysteine decarboxylase / phosphopantothenate---cysteine ligase: coaBC (DSLASN_03050).
Step 3: (R)-4'-Phosphopantothenoyl-L-cysteine <=> Pantetheine 4'-phosphate. (R)-4'-Phosphopantothenoyl-L-cysteine <=> Pantetheine 4'-phosphate + CO2 (R03269, EC 4.1.1.36). Catalysed by phosphopantothenoylcysteine decarboxylase / phosphopantothenate---cysteine ligase: coaBC.
Step 4: Pantetheine 4'-phosphate <=> Dephospho-CoA. ATP + Pantetheine 4'-phosphate <=> Diphosphate + Dephospho-CoA (R03035, EC 2.7.7.3). Catalysed by pantetheine-phosphate adenylyltransferase: coaD (DSLASN_34930).
Step 5: Dephospho-CoA <=> CoA. ATP + Dephospho-CoA <=> ADP + CoA (R00130, EC 2.7.1.24). Catalysed by dephospho-CoA kinase: coaE (DSLASN_48720).

## Biotin biosynthesis, pimeloyl-ACP/CoA => biotin (module M00123, complete in this genome)
Step 1: Pimeloyl-[acyl-carrier protein] <=> 8-Amino-7-oxononanoate. Pimeloyl-[acyl-carrier protein] + L-Alanine <=> 8-Amino-7-oxononanoate + Acyl-carrier protein + CO2 (R10124, EC 2.3.1.47). Catalysed by 8-amino-7-oxononanoate synthase: DSLASN_29440.
Step 2: New starting compound: Pimeloyl-CoA <=> 8-Amino-7-oxononanoate. Pimeloyl-CoA + L-Alanine <=> 8-Amino-7-oxononanoate + CoA + CO2 (R03210, EC 2.3.1.47). Catalysed by 8-amino-7-oxononanoate synthase: DSLASN_29440.
Step 3: 8-Amino-7-oxononanoate <=> 7,8-Diaminononanoate. S-Adenosyl-L-methionine + 8-Amino-7-oxononanoate <=> S-Adenosyl-4-methylthio-2-oxobutanoate + 7,8-Diaminononanoate (R03231, EC 2.6.1.62). Catalysed by adenosylmethionine---8-amino-7-oxononanoate aminotransferase: bioA (DSLASN_16420).
Step 4: 7,8-Diaminononanoate <=> Dethiobiotin. ATP + 7,8-Diaminononanoate + CO2 <=> ADP + Orthophosphate + Dethiobiotin (R03182, EC 6.3.3.3). Catalysed by dethiobiotin synthetase: bioD (DSLASN_29520).
Step 5: Dethiobiotin <=> Biotin. Dethiobiotin + Sulfur donor + 2 S-Adenosyl-L-methionine + 2 e- + 2 H+ <=> Biotin + 2 L-Methionine + 2 5'-Deoxyadenosine (R01078, EC 2.8.1.6). Catalysed by biotin synthase: bioB (DSLASN_29500), hydE (DSLASN_44770).

## GDP-D-Rha4N biosynthesis, Fru-6P => GDP-D-Rha4N (module M01006, complete in this genome)
Step 1: D-Fructose 6-phosphate <=> D-Mannose 6-phosphate. D-Mannose 6-phosphate <=> D-Fructose 6-phosphate (R00772, EC 5.3.1.8). Catalysed by mannose-1-phosphate guanylyltransferase / mannose-6-phosphate isomerase: xanB (DSLASN_20470).
Step 2: D-Mannose 6-phosphate <=> D-Mannose 1-phosphate (R01818, EC 5.4.2.8). Catalysed by phosphomannomutase / phosphoglucomutase: DSLASN_38600.
Step 3: D-Mannose 1-phosphate <=> GDP-mannose. GTP + D-Mannose 1-phosphate <=> Diphosphate + GDP-mannose (R00885, EC 2.7.7.13). Catalysed by mannose-1-phosphate guanylyltransferase / mannose-6-phosphate isomerase: xanB.
Step 4: GDP-mannose <=> GDP-4-dehydro-6-deoxy-D-mannose. GDP-mannose <=> GDP-4-dehydro-6-deoxy-D-mannose + H2O (R00888, EC 4.2.1.47). Catalysed by GDPmannose 4,6-dehydratase: gmd (DSLASN_21200).
Step 5: GDP-4-dehydro-6-deoxy-D-mannose <=> GDP-4-amino-4,6-dideoxy-alpha-D-mannose. GDP-4-amino-4,6-dideoxy-alpha-D-mannose + 2-Oxoglutarate <=> GDP-4-dehydro-6-deoxy-D-mannose + L-Glutamate (R10460, EC 2.6.1.102). Catalysed by perosamine synthetase: DSLASN_21140.

## Adenine ribonucleotide biosynthesis, IMP => ADP,ATP (module M00049, complete in this genome)
Step 1: IMP <=> N6-(1,2-Dicarboxyethyl)-AMP. GTP + IMP + L-Aspartate <=> GDP + Orthophosphate + N6-(1,2-Dicarboxyethyl)-AMP (R01135, EC 6.3.4.4). Catalysed by adenylosuccinate synthase: purA (DSLASN_13760).
Step 2: N6-(1,2-Dicarboxyethyl)-AMP <=> AMP. N6-(1,2-Dicarboxyethyl)-AMP <=> Fumarate + AMP (R01083, EC 4.3.2.2). Catalysed by adenylosuccinate lyase: purB (DSLASN_04190).
Step 3: AMP <=> ADP. ATP + AMP <=> 2 ADP (R00127, EC 2.7.4.3). Catalysed by adenylate kinase: adk (DSLASN_48710).
Step 4: ADP <=> ATP. ATP + NDP <=> ADP + Nucleoside triphosphate (R00331, EC 2.7.4.6). Catalysed by nucleoside-diphosphate kinase: ndk.

## CMP-KDO biosynthesis, ribulose-5P => CMP-KDO (module M00063, complete in this genome)
Step 1: D-Ribulose 5-phosphate <=> D-Arabinose 5-phosphate. D-Arabinose 5-phosphate <=> D-Ribulose 5-phosphate (R01530, EC 5.3.1.13). Catalysed by arabinose-5-phosphate isomerase: DSLASN_28720, kdsD (DSLASN_48600).
Step 2: D-Arabinose 5-phosphate <=> 3-Deoxy-D-manno-octulosonate 8-phosphate. 3-Deoxy-D-manno-octulosonate 8-phosphate + Orthophosphate <=> Phosphoenolpyruvate + D-Arabinose 5-phosphate + H2O (R03254, EC 2.5.1.55). Catalysed by 2-dehydro-3-deoxyphosphooctonate aldolase (KDO 8-P synthase): kdsA (DSLASN_02750).
Step 3: 3-Deoxy-D-manno-octulosonate 8-phosphate <=> 3-Deoxy-D-manno-octulosonate. 3-Deoxy-D-manno-octulosonate 8-phosphate + H2O <=> 3-Deoxy-D-manno-octulosonate + Orthophosphate (R03350, EC 3.1.3.45). Catalysed by 3-deoxy-D-manno-octulosonate 8-phosphate phosphatase (KDO 8-P phosphatase): DSLASN_02740.
Step 4: 3-Deoxy-D-manno-octulosonate <=> CMP-3-deoxy-D-manno-octulosonate. CTP + 3-Deoxy-D-manno-octulosonate <=> Diphosphate + CMP-3-deoxy-D-manno-octulosonate (R03351, EC 2.7.7.38). Catalysed by 3-deoxy-manno-octulosonate cytidylyltransferase (CMP-KDO synthetase): kdsB (DSLASN_49630).

## Glycine cleavage system (module M00621, complete in this genome)
Step 1: Glycine + Lipoylprotein <=> [Protein]-S8-aminomethyldihydrolipoyllysine + CO2 (R03425, EC 1.4.4.2). Catalysed by glycine cleavage system P protein (glycine dehydrogenase) subunit 1: gcvPA (DSLASN_21540); glycine cleavage system P protein (glycine dehydrogenase) subunit 2: gcvPB (DSLASN_21530).
Step 2: [Protein]-S8-aminomethyldihydrolipoyllysine + Tetrahydrofolate <=> Dihydrolipoylprotein + 5,10-Methylenetetrahydrofolate + Ammonia (R04125, EC 2.1.2.10). Catalysed by glycine cleavage system T protein (aminomethyltransferase): gcvT (DSLASN_21560).
Step 3: Dihydrolipoylprotein <=> Lipoylprotein. Dihydrolipoylprotein + NAD+ <=> Lipoylprotein + NADH + H+ (R03815, EC 1.8.1.4). Catalysed by dihydrolipoyl dehydrogenase: DSLASN_21580.
Step 4: From the substrate of step 2: Glycine + Tetrahydrofolate <=> Ammonia + 5,10-Methylenetetrahydrofolate. Glycine + Tetrahydrofolate + NAD+ <=> 5,10-Methylenetetrahydrofolate + Ammonia + CO2 + NADH + H+ (R01221, EC 1.4.1.27). Catalysed by glycine cleavage system P protein (glycine dehydrogenase) subunit 1: gcvPA; glycine cleavage system P protein (glycine dehydrogenase) subunit 2: gcvPB; dihydrolipoyl dehydrogenase: DSLASN_21580; glycine cleavage system T protein (aminomethyltransferase): gcvT; glycine cleavage system H protein: gcvH_1 (DSLASN_13860), gcvH-2 (DSLASN_13930), gcvH_2 (DSLASN_21550).

## Leucine biosynthesis, 2-oxoisovalerate => 2-oxoisocaproate (module M00432, complete in this genome)
Step 1: 3-Methyl-2-oxobutanoic acid + Acetyl-CoA <=> alpha-Isopropylmalate. alpha-Isopropylmalate + CoA <=> Acetyl-CoA + 3-Methyl-2-oxobutanoic acid + H2O (R01213, EC 2.3.3.13). Catalysed by 2-isopropylmalate synthase: cimA (DSLASN_20720), leuA (DSLASN_20730).
Step 2: alpha-Isopropylmalate => (2R,3S)-3-Isopropylmalate. alpha-Isopropylmalate <=> 2-Isopropylmaleate + H2O (R03968, EC 4.2.1.33). Catalysed by 3-isopropylmalate/(R)-2-methylmalate dehydratase large subunit: leuC (DSLASN_04000); 3-isopropylmalate/(R)-2-methylmalate dehydratase small subunit: leuD (DSLASN_04010). Then: (2R,3S)-3-Isopropylmalate <=> 2-Isopropylmaleate + H2O (R04001, EC 4.2.1.33). Catalysed by 3-isopropylmalate/(R)-2-methylmalate dehydratase large subunit: leuC; 3-isopropylmalate/(R)-2-methylmalate dehydratase small subunit: leuD.
Step 3: (2R,3S)-3-Isopropylmalate <=> 4-Methyl-2-oxopentanoate. (2R,3S)-3-Isopropylmalate + NAD+ <=> (2S)-2-Isopropyl-3-oxosuccinate + NADH + H+ (R04426, EC 1.1.1.85). Catalysed by 3-isopropylmalate dehydrogenase: leuB (DSLASN_42160). Then: 4-Methyl-2-oxopentanoate + CO2 <=> (2S)-2-Isopropyl-3-oxosuccinate (R01652). Non-enzymatic.

## Dissimilatory sulfate reduction, sulfate => H2S (module M00596, complete in this genome)
Step 1: Sulfate <=> Adenylyl sulfate. ATP + Sulfate <=> Diphosphate + Adenylyl sulfate (R00529, EC 2.7.7.4). Catalysed by sulfate adenylyltransferase: sat (DSLASN_36280).
Step 2: Adenylyl sulfate <=> Sulfite. AMP + Sulfite + FAD <=> Adenylyl sulfate + FADH2 (R08553, EC 1.8.99.2). Catalysed by adenylylsulfate reductase, subunit A: aprA (DSLASN_36230); adenylylsulfate reductase, subunit B: aspB_2 (DSLASN_36220).
Step 3: Sulfite <=> Protein-trisulfide. Protein-trisulfide + NAD+ + 3 H2O <=> Protein dithiol + Sulfite + NADH + H+ (R00861, EC 1.8.1.22). Catalysed by dissimilatory sulfite reductase alpha subunit: dsvA (DSLASN_37970); dissimilatory sulfite reductase beta subunit: dsvB (DSLASN_37980).
Step 4: Protein-trisulfide <=> Hydrogen sulfide. Hydrogen sulfide + Protein dithiol + 2 p-Benzoquinone <=> Protein-trisulfide + 2 Hydroquinone (R13227, EC 1.8.5.10). Catalysed by [DsrC]-trisulfide reductase subunit M: DSLASN_39790; [DsrC]-trisulfide reductase subunit K: DSLASN_39780; [DsrC]-trisulfide reductase subunit J: DSLASN_39770; [DsrC]-trisulfide reductase subunit O: DSLASN_39760; [DsrC]-trisulfide reductase subunit P: DSLASN_39750.

## Pyruvate oxidation, pyruvate => acetyl-CoA (module M00307, complete in this genome)
Step 1: Pyruvate + Thiamin diphosphate => 2-(alpha-Hydroxyethyl)thiamine diphosphate. Pyruvate + Thiamin diphosphate <=> 2-(alpha-Hydroxyethyl)thiamine diphosphate + CO2 (R00014, EC 2.2.1.6). Catalysed by acetolactate synthase I/II/III large subunit: ilvB, ilvB-1, ilvB-2, DSLASN_23720; acetolactate synthase I/III small subunit: DSLASN_18340, ilvN.
Step 2: 2-(alpha-Hydroxyethyl)thiamine diphosphate + Enzyme N6-(lipoyl)lysine => [Dihydrolipoyllysine-residue acetyltransferase] S-acetyldihydrolipoyllysine + Thiamin diphosphate. Reaction R03270. No gene is listed for this step.
Step 3: [Dihydrolipoyllysine-residue acetyltransferase] S-acetyldihydrolipoyllysine => Acetyl-CoA + Enzyme N6-(dihydrolipoyl)lysine. Acetyl-CoA + Enzyme N6-(dihydrolipoyl)lysine <=> CoA + [Dihydrolipoyllysine-residue acetyltransferase] S-acetyldihydrolipoyllysine (R02569, EC 2.3.1.12). Catalysed by pyruvate dehydrogenase E2 component (dihydrolipoyllysine-residue acetyltransferase): pdhC (DSLASN_13820).
Alternative to steps 1-3: Pyruvate <=> Acetyl-CoA. Pyruvate + CoA + NAD+ <=> Acetyl-CoA + CO2 + NADH + H+ (R00209, EC 1.2.1.104). Catalysed by dihydrolipoyl dehydrogenase: DSLASN_21580; pyruvate dehydrogenase E2 component (dihydrolipoyllysine-residue acetyltransferase): pdhC. Alternatively: 2 Reduced ferredoxin + Acetyl-CoA + CO2 + 2 H+ <=> 2 Oxidized ferredoxin + Pyruvate + CoA (R01196, EC 1.2.7.1, 1.2.7.11). Catalysed by pyruvate ferredoxin oxidoreductase alpha subunit: porA_2 (DSLASN_19150); pyruvate ferredoxin oxidoreductase beta subunit: DSLASN_10410, DSLASN_19140; pyruvate ferredoxin oxidoreductase delta subunit: DSLASN_10390; pyruvate ferredoxin oxidoreductase gamma subunit: DSLASN_19160; 2-oxoglutarate/2-oxoacid ferredoxin oxidoreductase subunit alpha: DSLASN_01140, DSLASN_44970; 2-oxoglutarate/2-oxoacid ferredoxin oxidoreductase subunit beta: korB, DSLASN_44980; 2-oxoisovalerate/pyruvate ferredoxin oxidoreductase gamma subunit: DSLASN_10380; pyruvate-ferredoxin/flavodoxin oxidoreductase: poR_1 (DSLASN_37280), poR_2 (DSLASN_48450). Alternatively: Pyruvate + CoA + Oxidized flavodoxin <=> Acetyl-CoA + CO2 + Reduced flavodoxin (R10866, EC 1.2.8.1). Catalysed by pyruvate-ferredoxin/flavodoxin oxidoreductase: poR_1, poR_2.
Step 4: Enzyme N6-(dihydrolipoyl)lysine <=> Enzyme N6-(lipoyl)lysine. Reaction R07618 (DSLASN_21580), as in step 6 of module M00009.

## dTDP-L-Rha biosynthesis, Glc-1P => dTDP-L-Rha (module M00793, complete in this genome)
Step 1: D-Glucose 1-phosphate <=> dTDP-glucose. dTTP + D-Glucose 1-phosphate <=> Diphosphate + dTDP-glucose (R02328, EC 2.7.7.24). Catalysed by glucose-1-phosphate thymidylyltransferase: DSLASN_20990.
Step 2: dTDP-glucose <=> dTDP-4-oxo-6-deoxy-D-glucose. dTDP-glucose <=> dTDP-4-oxo-6-deoxy-D-glucose + H2O (R06513, EC 4.2.1.46). Catalysed by dTDP-glucose 4,6-dehydratase: rfbB (DSLASN_21000).
Step 3: dTDP-4-oxo-6-deoxy-D-glucose <=> dTDP-4-dehydro-beta-L-rhamnose (R06514, EC 5.1.3.13). Catalysed by dTDP-4-dehydrorhamnose 3,5-epimerase: rfbC (DSLASN_20980).
Step 4: dTDP-4-dehydro-beta-L-rhamnose <=> dTDP-L-rhamnose. dTDP-L-rhamnose + NADP+ <=> dTDP-4-dehydro-beta-L-rhamnose + NADPH + H+ (R02777, EC 1.1.1.133). Catalysed by dTDP-4-dehydrorhamnose reductase: rfbD (DSLASN_20970).

## Lipoic acid biosynthesis, plants and bacteria, octanoyl-ACP => dihydrolipoyl-E2/H (module M00881, complete in this genome)
Step 1: Octanoyl-[acp] <=> [Lipoyl-carrier protein E2]-N6-octanoyl-L-lysine. Octanoyl-[acp] + Lipoyl-carrier protein E2 <=> [Lipoyl-carrier protein E2]-N6-octanoyl-L-lysine + Acyl-carrier protein (R12427, EC 2.3.1.181). Catalysed by lipoyl(octanoyl) transferase: lipB_1 (DSLASN_13840), lipB_2 (DSLASN_21520).
Step 2: [Lipoyl-carrier protein E2]-N6-octanoyl-L-lysine <=> Enzyme N6-(dihydrolipoyl)lysine. [Lipoyl-carrier protein E2]-N6-octanoyl-L-lysine + [Fe-S] cluster scaffold protein carrying a [4Fe-4S]2+ cluster + 2 S-Adenosyl-L-methionine + 2 Reduced [2Fe-2S] ferredoxin + 8 H+ <=> Enzyme N6-(dihydrolipoyl)lysine + [Fe-S] cluster scaffold protein + 2 Hydrogen sulfide + 4 Fe2+ + 2 L-Methionine + 2 5'-Deoxyadenosine + 2 Oxidized [2Fe-2S] ferredoxin (R12423, EC 2.8.1.8). Catalysed by lipoyl synthase: lipA_1 (DSLASN_13850), lipA_2 (DSLASN_21510).
Step 3: From the substrate of step 1: Octanoyl-[acp] <=> [Glycine cleavage system H]-N6-octanoyl-L-lysine. Octanoyl-[acp] + Glycine cleavage system H <=> [Glycine cleavage system H]-N6-octanoyl-L-lysine + Acyl-carrier protein (R12428, EC 2.3.1.181). Catalysed by lipoyl(octanoyl) transferase: lipB_1, lipB_2.
Step 4: [Glycine cleavage system H]-N6-octanoyl-L-lysine <=> Dihydrolipoylprotein. [Glycine cleavage system H]-N6-octanoyl-L-lysine + [Fe-S] cluster scaffold protein carrying a [4Fe-4S]2+ cluster + 2 S-Adenosyl-L-methionine + 2 Reduced [2Fe-2S] ferredoxin + 8 H+ <=> Dihydrolipoylprotein + [Fe-S] cluster scaffold protein + 2 Hydrogen sulfide + 4 Fe2+ + 2 L-Methionine + 2 5'-Deoxyadenosine + 2 Oxidized [2Fe-2S] ferredoxin (R12424, EC 2.8.1.8). Catalysed by lipoyl synthase: lipA_1, lipA_2.

## UDP-L-FucNAc biosynthesis, UDP-GlcNAc => UDP-L-FucNAc (module M00923, complete in this genome)
Step 1: UDP-N-acetyl-alpha-D-glucosamine <=> UDP-2-acetamido-2,6-dideoxy-beta-L-arabino-hexos-4-ulose. UDP-N-acetyl-alpha-D-glucosamine <=> UDP-2-acetamido-2,6-dideoxy-beta-L-arabino-hexos-4-ulose + H2O (R09697, EC 4.2.1.115). Catalysed by UDP-N-acetylglucosamine 4,6-dehydratase: wbjB (DSLASN_12270).
Step 2: UDP-2-acetamido-2,6-dideoxy-beta-L-arabino-hexos-4-ulose <=> UDP-2-acetamido-2,6-dideoxy-beta-L-lyxo-4-hexulose (R12553, EC 1.1.1.367). Catalysed by UDP-2-acetamido-2,6-beta-L-arabino-hexul-4-ose reductase: DSLASN_12280.
Step 3: UDP-2-acetamido-2,6-dideoxy-beta-L-lyxo-4-hexulose <=> UDP-2-acetamido-2,6-dideoxy-beta-L-talose. UDP-2-acetamido-2,6-dideoxy-beta-L-lyxo-4-hexulose + NADPH + H+ <=> UDP-2-acetamido-2,6-dideoxy-beta-L-talose + NADP+ (R12552, EC 1.1.1.367). Catalysed by UDP-2-acetamido-2,6-beta-L-arabino-hexul-4-ose reductase: DSLASN_12280.
Step 4: UDP-2-acetamido-2,6-dideoxy-beta-L-talose <=> UDP-N-acetyl-beta-L-fucosamine (R10676, EC 5.1.3.28). Catalysed by UDP-N-acetyl-L-fucosamine synthase: rffE (DSLASN_12290).

## Proline biosynthesis, glutamate => proline (module M00015, complete in this genome)
Step 1: L-Glutamate <=> L-Glutamyl 5-phosphate. ATP + L-Glutamate <=> ADP + L-Glutamyl 5-phosphate (R00239, EC 2.7.2.11). Catalysed by glutamate 5-kinase: proB (DSLASN_40050).
Step 2: L-Glutamyl 5-phosphate <=> L-Glutamate 5-semialdehyde. L-Glutamate 5-semialdehyde + Orthophosphate + NADP+ <=> L-Glutamyl 5-phosphate + NADPH + H+ (R03313, EC 1.2.1.41). Catalysed by glutamate-5-semialdehyde dehydrogenase: proA (DSLASN_40060).
Step 3: L-Glutamate 5-semialdehyde <=> (S)-1-Pyrroline-5-carboxylate. L-Glutamate 5-semialdehyde <=> (S)-1-Pyrroline-5-carboxylate + H2O (R03314). Non-enzymatic.
Step 4: (S)-1-Pyrroline-5-carboxylate <=> L-Proline. L-Proline + NADP+ <=> (S)-1-Pyrroline-5-carboxylate + NADPH + H+ (R01251, EC 1.5.1.2). Catalysed by pyrroline-5-carboxylate reductase: proC (DSLASN_46040).

## Phosphatidylethanolamine (PE) biosynthesis, PA => PS => PE (module M00093, complete in this genome)
Step 1: Phosphatidate <=> CDP-diacylglycerol. CTP + Phosphatidate <=> Diphosphate + CDP-diacylglycerol (R01799, EC 2.7.7.41). Catalysed by phosphatidate cytidylyltransferase: cdsA (DSLASN_48820).
Step 2: CDP-diacylglycerol <=> Phosphatidylserine. CDP-diacylglycerol + L-Serine <=> CMP + Phosphatidylserine (R01800, EC 2.7.8.8). Catalysed by CDP-diacylglycerol---serine O-phosphatidyltransferase: pssA (DSLASN_14390).
Step 3: Phosphatidylserine <=> Phosphatidylethanolamine. Phosphatidylserine <=> Phosphatidylethanolamine + CO2 (R02055, EC 4.1.1.65). Catalysed by phosphatidylserine decarboxylase: psd (DSLASN_14400).

## Arginine biosynthesis, ornithine => arginine (module M00844, complete in this genome)
Step 1: Carbamoyl phosphate + L-Ornithine <=> L-Citrulline. Carbamoyl phosphate + L-Ornithine <=> Orthophosphate + L-Citrulline (R01398, EC 2.1.3.3). Catalysed by ornithine carbamoyltransferase: argF (DSLASN_03100).
Step 2: L-Citrulline + L-Aspartate <=> N-(L-Arginino)succinate. ATP + L-Citrulline + L-Aspartate <=> AMP + Diphosphate + N-(L-Arginino)succinate (R01954, EC 6.3.4.5). Catalysed by argininosuccinate synthase: argG (DSLASN_03110).
Step 3: N-(L-Arginino)succinate <=> L-Arginine + Fumarate. N-(L-Arginino)succinate <=> Fumarate + L-Arginine (R01086, EC 4.3.2.1). Catalysed by argininosuccinate lyase: argH (DSLASN_03120).

## Heme biosynthesis, archaea, siroheme => heme (module M00847, complete in this genome)
Step 1: Siroheme <=> 12,18-Didecarboxysiroheme. Siroheme <=> 12,18-Didecarboxysiroheme + 2 CO2 (R12000, EC 4.1.1.111). Catalysed by siroheme decarboxylase: DSLASN_39250, DSLASN_48480.
Step 2: 12,18-Didecarboxysiroheme <=> Fe-coproporphyrin III (R12001). Catalysed by Fe-coproporphyrin III synthase: ahbC (DSLASN_21450).
Step 3: Fe-coproporphyrin III <=> Heme. Fe-coproporphyrin III + 2 S-Adenosyl-L-methionine <=> Heme + 2 CO2 + 2 5'-Deoxyadenosine + 2 L-Methionine (R12002, EC 1.3.98.6). Catalysed by AdoMet-dependent heme synthase: DSLASN_21470.

## Cysteine biosynthesis, serine => cysteine (module M00021, complete in this genome)
Step 1: L-Serine <=> O-Acetyl-L-serine. L-Serine + Acetyl-CoA <=> O-Acetyl-L-serine + CoA (R00586, EC 2.3.1.30). Catalysed by serine O-acetyltransferase: wcaB (DSLASN_08240), DSLASN_42910.
Step 2: O-Acetyl-L-serine + Hydrogen sulfide <=> L-Cysteine. O-Acetyl-L-serine + Hydrogen sulfide <=> L-Cysteine + Acetate (R00897, EC 2.5.1.47). Catalysed by cysteine synthase: cysK (DSLASN_42900).

## Phosphate acetyltransferase-acetate kinase pathway, acetyl-CoA => acetate (module M00579, complete in this genome)
Step 1: Acetyl-CoA <=> Acetyl phosphate. Acetyl-CoA + Orthophosphate <=> CoA + Acetyl phosphate (R00230, EC 2.3.1.8). Catalysed by phosphate acetyltransferase: pta_1 (DSLASN_09470), pta_2 (DSLASN_31770).
Step 2: Acetyl phosphate <=> Acetate. ATP + Acetate <=> ADP + Acetyl phosphate (R00315, EC 2.7.2.1). Catalysed by acetate kinase: ackA (DSLASN_09460).

## Proline degradation, proline => glutamate (module M00970, complete in this genome)
Step 1: L-Proline <=> (S)-1-Pyrroline-5-carboxylate. L-Proline + Quinone <=> (S)-1-Pyrroline-5-carboxylate + Hydroquinone (R01253, EC 1.5.5.2). Catalysed by RHH-type transcriptional regulator, proline utilization regulon repressor / proline dehydrogenase / delta 1-pyrroline-5-carboxylate dehydrogenase: putA (DSLASN_43540).
Step 2: (S)-1-Pyrroline-5-carboxylate <=> L-Glutamate 5-semialdehyde. L-Glutamate 5-semialdehyde <=> (S)-1-Pyrroline-5-carboxylate + H2O (R03314). Non-enzymatic.
